Cardiolipin Biosynthesis CL(i-15:0/i-17:0/i-17:0/23:0) (PW550139)

Organism: Mus musculus
Category: Metabolic
Propagated by homology from PW478049

Description
Cardiolipin (CL) is an important component of the inner mitochondrial membrane where it constitutes about 20% of the total lipid composition. It is essential for the optimal function of numerous enzymes that are involved in mitochondrial energy metabolism (Wikipedia). Cardiolipin biosynthesis occurs mainly in the mitochondria, but there also exists an alternative synthesis route for CDP-diacylglycerol that takes place in the endoplasmic reticulum. This second route may supplement this pathway. All membrane-localized enzymes are coloured dark green in the image. First, dihydroxyacetone phosphate (or glycerone phosphate) from glycolysis is used by the cytosolic enzyme glycerol-3-phosphate dehydrogenase [NAD(+)] to synthesize sn-glycerol 3-phosphate. Second, the mitochondrial outer membrane enzyme glycerol-3-phosphate acyltransferase esterifies an acyl-group to the sn-1 position of sn-glycerol 3-phosphate to form 1-acyl-sn-glycerol 3-phosphate (lysophosphatidic acid or LPA). Third, the enzyme 1-acyl-sn-glycerol-3-phosphate acyltransferase converts LPA into phosphatidic acid (PA or 1,2-diacyl-sn-glycerol 3-phosphate) by esterifying an acyl-group to the sn-2 position of the glycerol backbone. PA is then transferred to the inner mitochondrial membrane to continue cardiolipin synthesis. Fourth, magnesium-dependent phosphatidate cytidylyltransferase catalyzes the conversion of PA into CDP-diacylglycerol. Fifth, CDP-diacylglycerol--glycerol-3-phosphate 3-phosphatidyltransferase synthesizes phosphatidylglycerophosphate (PGP). Sixth, phosphatidylglycerophosphatase and protein-tyrosine phosphatase dephosphorylates PGP to form phosphatidylglycerol (PG). Last, cardiolipin synthase catalyzes the synthesis of cardiolipin by transferring a phosphatidyl group from a second CDP-diacylglycerol to PG. It requires a divalent metal cation cofactor.

Reactions among these elements
1. Dihydroxyacetone phosphate + NADH => Glycerol 3-phosphate + NAD; catalysed by Glycerol-3-phosphate dehydrogenase [NAD(+)], cytoplasmic (Gpd1)
2. Isopentadecanoyl-CoA + Glycerol 3-phosphate => Coenzyme A + LysoPA(i-15:0/0:0); catalysed by Glycerol-3-phosphate acyltransferase

Proteins
Glycerol-3-phosphate dehydrogenase [NAD(+)], cytoplasmic (Gpd1, P13707); Glycerol-3-phosphate dehydrogenase [NAD(+)], cytoplasmic (Gpd1, Q5DTS5); 1-Acyl-sn-glycerol-3-phosphate acyltransferase epsilon (Agpat5, Q9D1E8); 1-acyl-sn-glycerol-3-phosphate acyltransferase epsilon (Agpat5, Q8CGN6); Phosphatidate cytidylyltransferase 2 (Cds2, Q99L43); Phosphatidate cytidylyltransferase 2 (Cds2, Q6NSU1); CDP-diacylglycerol--glycerol-3-phosphate 3-phosphatidyltransferase, mitochondrial (Pgs1, Q8BHF7); CDP-diacylglycerol--glycerol-3-phosphate 3-phosphatidyltransferase, mitochondrial (Pgs1, Q8R4R7); Phosphatidylglycerophosphatase and protein-tyrosine phosphatase 1 (Ptpmt1, Q66GT5); Phosphatidylglycerophosphatase and protein-tyrosine phosphatase 1 (Ptpmt1, Q9D622); Glycerol-3-phosphate acyltransferase; Cardiolipin synthase

Genes in the diagram
Gpam, Crls1

Metabolites
CDP-DG(i-15:0/i-17:0); Coenzyme A; Cytidine monophosphate; Cytidine triphosphate; Dihydroxyacetone phosphate; Glycerol 3-phosphate; Hydrogen Ion; Isoheptadecanoyl-CoA; Isopentadecanoyl-CoA; LysoPA(i-15:0/0:0); NAD; NADH; PA(i-15:0/i-17:0); PG(16:0/16:0); Phosphate; Pyrophosphate; Water